Thiamine metabolism in Ilumatobacter coccineus YM16-304
Subsystem of KBase model GCF_000348785.1, a genome-scale metabolic model of Ilumatobacter coccineus YM16-304. It holds 5 reactions and 2 genes.
The model file names no subsystems; reactions are grouped by the subsystem or pathway that their identifiers have in BiGG, VMH, KEGG or MetaCyc, so a group may be only a fragment of its pathway.

1. ATP:thiamine diphosphotransferase (rxn00440_c0), EC 2.7.6.2
   ATP + Thiamin <-> AMP + TPP + H+  (cytosol)
   Genes: YM304_RS05895

2. 1-Deoxy-D-xylulose-5-phosphate pyruvate-lyase (carboxylating) (rxn03909_c0), EC 2.2.1.7
   Pyruvate + H+ + Glyceraldehyde3-phosphate -> CO2 + 1-deoxy-D-xylulose5-phosphate  (cytosol)
   Genes: YM304_RS06155

3. ATP:4-amino-2-methyl-5-phosphomethylpyrimidine phosphotransferase (rxn03108_c0), EC 2.7.4.7
   ATP + H+ + 4-Amino-5-phosphomethyl-2-methylpyrimidine -> ADP + 4-Amino-2-methyl-5-diphosphomethylpyrimidine  (cytosol)

4. 2-methyl-4-amino-5-hydroxymethylpyrimidine-diphosphate:4-methyl-5-(2-phosphoethyl)-thiazole 2-methyl-4-aminopyridine-5-methenyltransferase (rxn02305_c0), EC 2.5.1.3
   4-Methyl-5--2-phosphoethyl-thiazole + 4-Amino-2-methyl-5-diphosphomethylpyrimidine -> PPi + Thiamine phosphate  (cytosol)

5. ATP:thiamin-phosphate phosphotransferase (rxn00438_c0), EC 2.7.4.16
   ATP + H+ + Thiamine phosphate -> ADP + TPP  (cytosol)

Genes: YM304_RS05895, YM304_RS06155